Organism: Bartonella henselae
Category: Metabolite Pathway / Metabolic
Propagated by homology from SMP0653534

Description:
The metabolism of 1-Acyl-sn-glycero-3-phosphoethanolamine compounds represents a tightly coordinated sequence of biosynthetic and degradative processes that connect lipid metabolism with central carbon pathways such as glycolysis. The pathway typically begins with the formation of glycerol 3-phosphate, generated through the NADPH-dependent reduction of dihydroxyacetone phosphate (DHAP) by glycerol-3-phosphate dehydrogenase, linking the lipid pathway to glycolytic intermediates. This glycerol 3-phosphate then serves as a foundational scaffold for phospholipid biosynthesis. In the first acylation step, glycerol-3-phosphate acyltransferase transfers an acyl group from a corresponding acyl-CoA (such as lauroyl-, myristoyl-, or palmitoyl-CoA) to the sn-1 position, producing a lysophosphatidic acid (LysoPA) species. A second acyl chain, typically unsaturated, is added at the sn-2 position by 1-acylglycerol-3-phosphate O-acyltransferase, forming a fully acylated phosphatidic acid (PA). This PA is then activated by CDP-diglyceride synthetase using cytidine triphosphate (CTP) to yield CDP-diacylglycerol (CDP-DG), a key intermediate in the biosynthesis of phospholipids. Through the action of phosphatidylserine synthase, L-serine is incorporated to form phosphatidylserine (PS), which is subsequently decarboxylated by phosphatidylserine decarboxylase to produce phosphatidylethanolamine (PE). This PE can then undergo N-acylation of its ethanolamine headgroup, catalyzed by phospholipase A1, which transfers an additional acyl group (often saturated) from an acyl-CoA to form 1-Acyl-sn-glycero-3-phosphoethanolamine (N-acyl-PE). At this point, the N-acyl-PE molecule may function as a membrane-associated signaling or structural lipid. However, it can also be routed back into central metabolism. Glycerophosphoryl diester phosphodiesterase hydrolyzes the compound to yield 1-acyl-sn-glycerol 3-phosphate, ethanolamine, and a proton. The liberated ethanolamine is further catabolized by ethanolamine ammonia-lyase, which converts it into acetaldehyde and ammonia. Acetaldehyde is then oxidized by acetaldehyde dehydrogenase in the presence of NAD⁺ and Coenzyme A to form acetyl-CoA, a core metabolic intermediate that feeds directly into the TCA cycle or glycolysis via the acetyl-CoA.

Pathway: 2-Acyl-sn-glycero-3-phosphoglycerol (N-C14:1) metabolism (SMP0694136)